AGORA2 Pseudomonas fluorescens PfO 1: Reactions with no subsystem
Organism: Pseudomonas fluorescens PfO 1
2 reactions and 1 gene.

reaction | equation | compartment | EC | gene rule | PMID
LPCDH: L-pipecolate dehydrogenase (1.5.99.3), reversible | L-pipecolic acid + FAD <=> FADH2 + H+ + 1-piperideine-6-carboxylate | cytoplasm | 1.5.99.3 | g.353.peg.1692 or g.353.peg.1692 | -
biomass437 | 0.0030965 10-Formyltetrahydrofolate + 0.0030965 2-Demethylmenaquinone 8 + 0.0030965 5-Methyltetrahydrofolate + 0.0030965 acyl carrier protein + 0.025011 Peptidoglycan polymer (n subunits) + 0.0030965 Adenosylcobalamin + 0.42793 L-alanine + 0.0030965 S-Adenosyl-L-methionine + 0.2467 L-arginine + 0.20083 L-asparagine + 0.20083 L-aspartate + 40.1102 ATP + 0.0030965 calcium(2+) + 0.0030965 Chloride + 0.010648 cardiolipin (tetraoctadecanoyl, n-C18:0) + 0.010648 cardiolipin (14-methyl-hexadecanoyl, anteiso-C17) + 0.010648 cardiolipin (15-methyl-hexadecanoyl, iso-C17) + 0.0030965 CoA + 0.0030965 Co2+ + 0.025011 core oligosaccharide lipid A + 0.084104 CTP + 0.0030965 Cu2+ + 0.076146 L-cysteine + 0.012648 dATP + 0.01939 dCTP + 0.01939 dGTP + DNA replication + 0.02504 dTDP-L-rhamnose + 0.012648 dTTP + 0.0030965 FAD + 0.0030965 Fe2+ + 0.0030965 Fe3+ + 0.21909 L-glutamine + 0.21909 L-glutamate + 0.50987 Glycine + 0.0030965 Reduced glutathione + 0.13541 GTP + 35.5403 H2O + 0.079264 L-histidine + 0.2418 L-isoleucine + 0.0030965 potassium + 0.02504 KDO(2)-lipid IV(A) with laurate + 0.37539 L-leucine + 0.28544 L-lysine + 0.1278 L-methionine + 0.0030965 magnesium + 0.0030965 Mn2+ + 0.0030965 Menaquinone 8 + 0.0030965 NAD+ + 0.0030965 NADP+ + 0.010648 phosphatidylethanolamine (dioctadecanoyl, n-C18:0) + 0.010648 Phosphatidylethanolamine (14-methyl-hexadecanoyl, anteiso-C17) + 0.010648 Phosphatidylethanolamine (15-methyl-hexadecanoyl, iso-C17) + 0.010648 Phosphatidylglycerol (dioctadecanoyl, n-C18:0) + 0.010648 Phosphatidylglycerol (14-methyl-hexadecanoyl, anteiso-C17) + 0.010648 Phosphatidylglycerol (15-methyl-hexadecanoyl, iso-C17) + 0.15452 L-phenylalanine + 0.0030965 Protoheme + 0.18435 L-proline + Protein biosynthesis + 0.0030965 Putrescine + 0.0030965 Pyridoxal 5-phosphate + 0.0030965 Ubiquinone-8 + 0.0030965 Riboflavin + RNA transcription + 0.17946 L-serine + 0.0030965 Siroheme + 0.0030965 sulfate + 0.0030965 Spermidine + 0.0030965 5,6,7,8-Tetrahydrofolate + 0.0030965 Thiamine diphosphate + 0.21107 L-threonine + 0.047202 L-tryptophan + 0.12068 L-tyrosine + 0.025011 Undecaprenyl diphosphate + 0.090832 UTP + 0.35223 L-valine + 0.0030965 Zinc => 0.025011 Peptidoglycan polymer (n-1 subunits) + 40 ADP + 0.0030965 apoprotein + Produced biomass + 0.0030965 Cobinamide + 0.0030965 5,6-Dimethylbenzimidazole + 40 H+ + 39.9969 phosphate + 0.48459 Diphosphate | cytoplasm | - | - | -